ZS_bin_9_pep (JianfengLiu1/Biohydrogen_GEMs_iMeta): Histidine metabolism
Organism: an organism or community that the file does not name
10 reactions and 4 genes.
The model file names no subsystems; reactions are grouped by the subsystem or pathway that their identifiers have in BiGG, VMH, KEGG or MetaCyc, so a group may be only a fragment of its pathway.

- N-Formimidoyl-L-glutamate + 5,6,7,8-Tetrahydrofolate => 5-Formiminotetrahydrofolate + L-Glutamate in the cytosol. Formimidoyltransferase cyclodeaminase (EC 2.1.2.5, 4.3.1.4), encoded by ZS_bin_9_GM000610. Rhea 15097, 15098; KEGG R02287; MetaNetX MNXR100281.
- 3-(Imidazol-4-yl)-2-oxopropyl phosphate + L-Glutamate => L-Histidinol phosphate + 2-Oxoglutarate in the cytosol. Histidinol-phosphate transaminase (EC 2.6.1.9), no gene assigned. Rhea http://identifiers.org/rhea/23744,http://identifiers.org/rhea/23745,http://identifiers.org/rhea/23746,http://identifiers.org/rhea/23747.
- H2O + H+ + L-Histidinol phosphate => L-Histidinol + Phosphate in the cytosol. Histidinol-phosphatase, cytosol (EC 3.1.3.15), no gene assigned. Rhea http://identifiers.org/rhea/14465,http://identifiers.org/rhea/14466,http://identifiers.org/rhea/14467,http://identifiers.org/rhea/14468.
- L-Histidinol + H2O + 2 NAD+ => 3 H+ + L-Histidine + 2 NADH in the cytosol. Histidinol dehydrogenase (EC 1.1.1.23), no gene assigned. Rhea http://identifiers.org/rhea/20641,http://identifiers.org/rhea/20642,http://identifiers.org/rhea/20643,http://identifiers.org/rhea/20644.
- L-Histidine => Ammonium + Urocanate in the cytosol. Histidase r (EC 4.3.1.3), encoded by ZS_bin_9_GM000027. Rhea 21232, 21233; KEGG R01168; MetaNetX MNXR100639.
- H2O + Urocanate => 4-Imidazolone-5-propanoate in the cytosol. Urocanase (EC 4.2.1.49), encoded by ZS_bin_9_GM001770. Rhea 13101, 13102; KEGG R02914; MetaNetX MNXR105150.
- ATP + Alpha-D-Ribose 5-phosphate <=> AMP + H+ + 5-Phospho-alpha-D-ribose 1-diphosphate in the cytosol. Phosphoribosylpyrophosphate synthetase (EC 2.7.6.1), encoded by ZS_bin_9_GM001548. MetaNetX MNXR103215.
- ATP + 5-Phospho-alpha-D-ribose 1-diphosphate => 1-(5-Phosphoribosyl)-ATP + Diphosphate in the cytosol. ATP phosphoribosyltransferase (EC 2.4.2.17), no gene assigned. Rhea http://identifiers.org/rhea/18473,http://identifiers.org/rhea/18474,http://identifiers.org/rhea/18475,http://identifiers.org/rhea/18476.
- 1-(5-Phosphoribosyl)-5-[(5-phosphoribosylamino)methylideneamino]imidazole-4-carboxamide <=> 5-[(5-phospho-1-deoxyribulos-1-ylamino)methylideneamino]-1-(5-phosphoribosyl)imidazole-4-carboxamide in the cytosol. 1-(5-phosphoribosyl)-5-[(5-phosphoribosylamino)methylideneamino)imidazole-4-carboxamide isomerase (EC 5.3.1.16), no gene assigned. Rhea http://identifiers.org/rhea/15469,http://identifiers.org/rhea/15470,http://identifiers.org/rhea/15471,http://identifiers.org/rhea/15472.
- 5-[(5-phospho-1-deoxyribulos-1-ylamino)methylideneamino]-1-(5-phosphoribosyl)imidazole-4-carboxamide + L-Glutamine => D-erythro-1-(Imidazol-4-yl)glycerol 3-phosphate + 5-Amino-1-(5-Phospho-D-ribosyl)imidazole-4-carboxamide + L-Glutamate + H+ in the cytosol. Imidazole-glycerol-3-phosphate synthase (EC 2.4.2.-, 4.1.3.-, 4.3.2.), no gene assigned. Rhea http://identifiers.org/rhea/24793,http://identifiers.org/rhea/24794,http://identifiers.org/rhea/24795,http://identifiers.org/rhea/24796.

Genes: ZS_bin_9_GM000610, ZS_bin_9_GM000027, ZS_bin_9_GM001548, ZS_bin_9_GM001770